Starch and sucrose metabolism in an organism or community that the file does not name
Subsystem of SRR9274569.asm1 (Gibbons-Lab/2021_microbiome_course_data), a genome-scale metabolic model of an organism or community that the file does not name. It holds 13 reactions and 14 genes.
The model file names no subsystems; reactions are grouped by the subsystem or pathway that their identifiers have in BiGG, VMH, KEGG or MetaCyc, so a group may be only a fragment of its pathway.

1. Beta-glucosidase, EC 3.2.1.21, 3.2.1.74
   Cellobiose + H2O <-> 2 D-Glucose  (cytosol)
   Genes: k141_19_10 or k141_19_4 or k141_39_85

2. Maltose 6  phosphate glucosidase, EC 3.2.1.122
   H2O + Maltose 6'-phosphate <-> D-Glucose 6-phosphate + D-Glucose  (cytosol)
   Genes: k141_39_85

3. Beta-glucoside kinase
   ATP + Cellobiose + H2O -> ADP + D-Glucose 6-phosphate + D-Glucose + H+  (cytosol)
   Genes: k141_39_455

4. FFSD_2
   H2O + Sucrose 6-phosphate -> Beta-D-fructose + D-Glucose 6-phosphate  (cytosol)
   Genes: k141_35_293

5. RXN-12960
   ATP + Maltose <-> ADP + H+ + Alpha-maltose 1-phosphate  (cytosol)
   Genes: k141_32_46

6. Maltosyltransferase  4 units specific
   2 Alpha-maltose 1-phosphate -> Glycogen 4 units linear glucan + 2 Phosphate  (cytosol)
   Genes: k141_31_42

7. 1 4 alpha glucan branching enzyme  glyg4n   bglyg4n
   Glycogen 4 units linear glucan -> Branching glycogen 4 units  (cytosol)
   Genes: k141_36_51

8. Glycogen phosphorylase  4 units
   Branching glycogen 4 units + 4 Phosphate -> 4 D-Glucose 1-phosphate  (cytosol)
   Genes: k141_39_38

9. Glycogen debranching enzyme  bglyg4n   glyg4n
   Branching glycogen 4 units -> Glycogen 4 units linear glucan  (cytosol)
   Genes: k141_36_67

10. Glycogen phosphorylase  4 units
   Glycogen 4 units linear glucan + 4 Phosphate -> 4 D-Glucose 1-phosphate  (cytosol)
   Genes: k141_39_38

11. Isoamylase
   Branching glycogen 4 units + H2O -> Maltotetraose  (cytosol)
   Genes: k141_36_67

12. Alpha glucosidase, EC 3.2.1.20
   H2O + Maltose -> 2 D-Glucose  (cytosol)
   Genes: k141_29_3 or k141_29_34 or k141_39_471

13. MNXR86162
   Maltose + Phosphate -> H2O + Maltose 6'-phosphate  (cytosol)
   Genes: k141_39_61